Two-component system - Halorubrum sp. BOL3-1
KEGG pathway halb02020
Organism: Halorubrum sp. BOL3-1 (Prokaryotes > Archaea > Methanobacteriota > Halorubrum)
Derived from the reference map by orthology, which does not show that the pathway is active here.
Class: Environmental Information Processing > Signal transduction

Two-component signal transduction systems enable bacteria to sense, respond, and adapt to changes in their environment or in their intracellular state. Each two-component system consists of a sensor protein-histidine kinase (HK) and a response regulator (RR). In the prototypical two-component pathway, the sensor HK phosphorylates its own conserved His residue in response to a signal(s) in the environment. Subsequently, the phosphoryl group of HK is transferred onto a specific Asp residue on the RR. The activated RR can then effect changes in cellular physiology, often by regulating gene expression. Two-component pathways thus often enable cells to sense and respond to stimuli by inducing changes in transcription.

## Interactions and regulation (reference wiring, genes placed by orthology)
- Key: -> activation, -| inhibition, => induced expression, =| repressed expression, --- binding, -+- dissociation, ..> indirect effect, -/- lost interaction, ... state change.
- the complex of EKH57_13755 [cheA] + EKH57_14435 [mcp] group (EKH57_14435 [mcp], EKH57_01465 [mcp], EKH57_01470 [mcp], EKH57_01815 [mcp], EKH57_11110 [mcp], EKH57_07015 [mcp], EKH57_09180 [mcp]) + EKH57_13745 [cheW] -> EKH57_07930 [cheY]/EKH57_12605 [cheY]; cheB (phosphorylation)
- cheB -| EKH57_14435 [mcp] group (demethylation)
- EKH57_13760 [cheR] -> EKH57_14435 [mcp] group (methylation)

## Genes
- EKH57_09175: PstS family phosphate ABC transporter substrate-binding protein [K02040]
- EKH57_00905: cytochrome oxidase assembly [K02259; EC 1.17.99.9]
- EKH57_05865: glycoside hydrolase family 68 protein [K00692; EC 2.4.1.10]
- EKH57_09890: CoA ester lyase [K01644; EC 4.1.3.34]
- EKH57_06780: CoA ester lyase [K01644; EC 4.1.3.34]
- EKH57_13330: triphosphoribosyl-dephospho-CoA synthase [K05966; EC 2.4.2.52]
- glnA (EKH57_13085): type I glutamate--ammonia ligase [K01915; EC 6.3.1.2]
- EKH57_03110: short-chain fatty acid transporter [K02106]
- EKH57_08210: thiolase family protein [K00626; EC 2.3.1.9]
- EKH57_04535: thiolase domain-containing protein [K00626; EC 2.3.1.9]
- EKH57_13760: protein-glutamate O-methyltransferase CheR [K00575; EC 2.1.1.80]
- EKH57_14435: methyl-accepting chemotaxis protein [K03406]
- EKH57_01465: chemotaxis protein [K03406]
- EKH57_01470: HAMP domain-containing protein [K03406]
- EKH57_01815: methyl-accepting chemotaxis protein [K03406]
- EKH57_11110: PAS domain-containing protein [K03406]
- EKH57_07015: HAMP domain-containing protein [K03406]
- EKH57_09180: hypothetical protein [K03406]
- EKH57_13745: purine-binding chemotaxis protein CheW [K03408]
- EKH57_13755: chemotaxis protein CheA [K03407; EC 2.7.13.3]
- EKH57_07930: response regulator [K03413]
- EKH57_12605: response regulator [K03413]
- cheB (EKH57_13750): chemotaxis-specific protein-glutamate methyltransferase CheB [K03412; EC 3.1.1.61, 3.5.1.44]
- EKH57_16710: cytochrome d ubiquinol oxidase subunit II [K00426; EC 7.1.1.7]
- EKH57_05380: UDP-N-acetylglucosamine 2-epimerase (non-hydrolyzing) [K01791; EC 5.1.3.14]
- EKH57_05370: nucleotide sugar dehydrogenase [K02472; EC 1.1.1.336]
